One subsystem of BiGGr 562_13772, a genome-scale metabolic model of Escherichia coli (genome 562.13772): 54 reactions and 37 genes.
The model file names no subsystems; reactions are grouped by the subsystem or pathway that their identifiers have in BiGG, VMH, KEGG or MetaCyc, so a group may be only a fragment of its pathway.

1. phosphoglucosamine mutase, EC 5.4.2.10
   alpha-D-glucosamine 1-phosphate(1-) <-> alpha-D-glucosamine 6-phosphate(1-)  (cytosol)
   Genes: CBFPGKDP_03315

2. glutamate racemase, EC 5.1.1.3
   D-glutamate(1-) <-> L-glutamate(1-)  (cytosol)
   Genes: CBFPGKDP_04185

3. glucosamine-1-phosphate N-acetyltransferase, EC 2.3.1.157, 2.3.1.4
   acetyl-CoA(4-) + alpha-D-glucosamine 1-phosphate(1-) -> N-acetyl-alpha-D-glucosamine 1-phosphate(2-) + coenzyme A(4-) + hydron  (cytosol)
   Genes: CBFPGKDP_03940

4. UDP-N-acetylglucosamine diphosphorylase, EC 2.7.7.23
   N-acetyl-alpha-D-glucosamine 1-phosphate(2-) + hydron + UTP(4-) -> diphosphate(3-) + UDP-N-acetyl-alpha-D-glucosamine(2-)  (cytosol)
   Genes: CBFPGKDP_03940

5. UDP-N-acetylglucosamine 2-epimerase, EC 5.1.3.14
   UDP-N-acetyl-alpha-D-glucosamine(2-) <-> UDP-N-acetyl-alpha-D-mannosamine(2-)  (cytosol)
   Genes: CBFPGKDP_03994

6. UDP-N-acetyl-D-mannosamine oxidoreductase, EC 1.1.1.336
   H2O + 2 NAD(1-) + UDP-N-acetyl-alpha-D-mannosamine(2-) -> 3 hydron + 2 NADH(2-) + UDP-N-acetyl-alpha-D-mannosaminouronate(3-)  (cytosol)
   Genes: CBFPGKDP_03995

7. GDP-4-oxo-L-fucose reductase, EC 1.1.1.271
   GDP-4-dehydro-6-deoxy-alpha-D-mannose(2-) + hydron + NADPH(4-) -> GDP-beta-L-fucose(2-) + NADP(3-)  (cytosol)
   Genes: CBFPGKDP_02011

8. glucose-1-phosphate thymidylyltransferase, EC 2.7.7.24
   dTTP(4-) + D-glucopyranose 1-phosphate(2-) + hydron -> dTDP-alpha-D-glucose(2-) + diphosphate(3-)  (cytosol)
   Genes: CBFPGKDP_03997

9. dTDPglucose 4,6-dehydratase, EC 4.2.1.46
   dTDP-alpha-D-glucose(2-) -> dTDP-4-dehydro-6-deoxy-alpha-D-glucose(2-) + H2O  (cytosol)
   Genes: CBFPGKDP_01990

10. dTDP-4-dehydrorhamnose 3,5-epimerase, EC 5.1.3.13
   dTDP-4-dehydro-6-deoxy-alpha-D-glucose(2-) -> dTDP-4-dehydro-beta-L-rhamnose(2-)  (cytosol)
   Genes: GAP

11. dTDP-4-dehydrorhamnose reductase, EC 1.1.1.133
   dTDP-4-dehydro-beta-L-rhamnose(2-) + hydron + NADPH(4-) -> dTDP-6-deoxy-beta-L-mannose(2-) + NADP(3-)  (cytosol)
   Genes: GAP

12. UDP-N-acetylenolpyruvoylglucosamine reductase, EC 1.3.1.98
   hydron + NADPH(4-) + UDP-N-acetyl-3-O-(1-carboxylatovinyl)-alpha-D-glucosamine(3-) -> NADP(3-) + UDP-N-acetyl-alpha-D-muramate(3-)  (cytosol)
   Genes: CBFPGKDP_04191

13. UDP-N-acetylmuramoyl-L-alanine synthetase, EC 6.3.2.8
   L-alanine + ATP(4-) + UDP-N-acetyl-alpha-D-muramate(3-) -> ADP(3-) + hydron + phosphate + UDP-N-acetylmuramoyl-L-alaninate(3-)  (cytosol)
   Genes: CBFPGKDP_04719

14. D-alanine-D-alanine ligase (reversible), EC 6.3.2.4
   2 D-alanine + ATP(4-) <-> ADP(3-) + D-alanyl-D-alanine zwitterion + hydron + phosphate  (cytosol)
   Genes: CBFPGKDP_00205 or CBFPGKDP_04720

15. UDP-N-acetylmuramoyl-L-alanyl-D-glutamyl-meso-2,6-diaminopimeloyl-D-alanyl-D-alanine synthetase, EC 6.3.2.10
   D-alanyl-D-alanine zwitterion + ATP(4-) + UDP-N-acetyl-alpha-D-muramoyl-L-alanyl-D-gamma-glutamyl-meso-2,6-diaminoheptanedioate(4-) -> ADP(3-) + hydron + phosphate + UDP-N-acetylmuramoyl-L-alanyl-gamma-D-glutamyl-meso-2,6-diaminopimeloyl-D-alanyl-D-alaninate(4-)  (cytosol)
   Genes: CBFPGKDP_04714

16. UTP-glucose-1-phosphate uridylyltransferase (irreversible), EC 2.7.7.64, 2.7.7.9
   D-glucopyranose 1-phosphate(2-) + hydron + UTP(4-) -> diphosphate(3-) + UDP-alpha-D-glucose(2-)  (cytosol)
   Genes: CBFPGKDP_02000

17. UDPglucose 6-dehydrogenase, EC 1.1.1.22
   H2O + 2 NAD(1-) + UDP-alpha-D-glucose(2-) -> 3 hydron + 2 NADH(2-) + UDP-alpha-D-glucuronate(3-)  (cytosol)
   Genes: CBFPGKDP_01991

18. mannose-1-phosphate guanylyltransferase (GDP), EC 2.7.7.22
   GDP(3-) + hydron + alpha-D-mannose 1-phosphate(2-) -> GDP-alpha-D-mannose(2-) + phosphate  (cytosol)
   Genes: CBFPGKDP_02008

19. GDP-mannose mannosyl hydrolase
   GDP-alpha-D-mannose(2-) + H2O -> GDP(3-) + hydron + D-mannopyranose  (cytosol)
   Genes: CBFPGKDP_02010

20. GDP-mannose phyrophosphatase, EC 3.6.1.-, 3.6.1.21
   GDP-alpha-D-mannose(2-) + H2O -> guanosine 5'-monophosphate(2-) + 2 hydron + alpha-D-mannose 1-phosphate(2-)  (cytosol)
   Genes: CBFPGKDP_02437

21. undecaprenyl-phosphate glucose phosphotransferase
   ditrans,polycis-undecaprenyl phosphate(2-) + UDP-alpha-D-glucose(2-) <-> alpha-D-glucosyl ditrans,polycis-undecaprenyl diphosphate(2-) + uridine 5'-monophosphate(2-)  (cytosol)
   Genes: CBFPGKDP_02006

22. phospho-N-acetylmuramoyl-pentapeptide-transferase (meso-2,6-diaminopimelate), EC 2.7.8.13
   ditrans,polycis-undecaprenyl phosphate(2-) + UDP-N-acetylmuramoyl-L-alanyl-gamma-D-glutamyl-meso-2,6-diaminopimeloyl-D-alanyl-D-alaninate(4-) -> undecaprenyldiphospho-N-acetylmuramoyl-L-alanyl-D-gamma-glutamyl-meso-2,6-diaminopimeloyl-D-alanyl-D-alanine(4-) + uridine 5'-monophosphate(2-)  (cytosol)
   Genes: CBFPGKDP_04715

23. UDP-N-acetylglucosamine-N-acetylmuramyl-(pentapeptide)pyrophosphoryl-undecaprenol N-acetylglucosamine transferase, EC 2.4.1.227
   UDP-N-acetyl-alpha-D-glucosamine(2-) + undecaprenyldiphospho-N-acetylmuramoyl-L-alanyl-D-gamma-glutamyl-meso-2,6-diaminopimeloyl-D-alanyl-D-alanine(4-) -> hydron + undecaprenyldiphospho-N-acetyl-(N-acetylglucosaminyl)muramoyl-L-alanyl-D-gamma-glutamyl-meso-2,6-diaminopimeloyl-D-alanyl-D-alanine(4-) + UDP(3-)  (cytosol)
   Genes: CBFPGKDP_04718

24. UDP-N-acetylmuramoyl-L-alanyl-D-glutamate synthetase, EC 6.3.2.9
   ATP(4-) + D-glutamate(1-) + UDP-N-acetylmuramoyl-L-alaninate(3-) -> ADP(3-) + hydron + phosphate + UDP-N-acetyl-alpha-D-muramoyl-L-alanyl-D-glutamate(4-)  (cytosol)
   Genes: CBFPGKDP_04716

25. UDP-N-acetylmuramoyl-L-alanyl-D-glutamyl-meso-2,6-diaminopimelate synthetase, EC 6.3.2.13
   meso-2,6-diaminopimelic acid dizwitterion + ATP(4-) + UDP-N-acetyl-alpha-D-muramoyl-L-alanyl-D-glutamate(4-) -> ADP(3-) + hydron + phosphate + UDP-N-acetyl-alpha-D-muramoyl-L-alanyl-D-gamma-glutamyl-meso-2,6-diaminoheptanedioate(4-)  (cytosol)
   Genes: CBFPGKDP_04713

26. UDP-N-acetyl-D-mannosaminuronic acid transferase, EC 2.4.1.180
   UDP-N-acetyl-alpha-D-mannosaminouronate(3-) + N-acetyl-alpha-D-glucosaminyl-1-diphospho-ditrans,polycis-undecaprenol(2-) -> hydron + UDP(3-) + beta-D-ManNAcA-(1->4)-alpha-D-GlcNAc-1-diphospho-ditrans,polycis-undecaprenol(3-)  (cytosol)
   Genes: CBFPGKDP_04003

27. UDP-N-acetylglucosamine:undecaprenylphosphate N-acetylglucosamine -1-phosphate transferase
   UDP-N-acetyl-alpha-D-glucosamine(2-) + ditrans,polycis-undecaprenyl phosphate(2-) -> uridine 5'-monophosphate(2-) + N-acetyl-alpha-D-glucosaminyl-1-diphospho-ditrans,polycis-undecaprenol(2-)  (cytosol)
   Genes: CBFPGKDP_03992

28. fatty-acid-CoA ligase (hexadecanoate transport via vectoral Co-A coupling)
   ATP(4-) [cytosol] + coenzyme A(4-) [cytosol] + hydron [periplasm] + hexadecanoate [periplasm] -> adenosine 5'-monophosphate(2-) [cytosol] + hydron [cytosol] + palmitoyl-CoA(4-) [cytosol] + diphosphate(3-) [cytosol]
   Genes: CBFPGKDP_01573 or CBFPGKDP_01672

29. fatty-acid-CoA thioesterase (hexadecanoate), EC 3.1.2.2, 3.1.2.22
   H2O + palmitoyl-CoA(4-) -> coenzyme A(4-) + hydron + hexadecanoate  (cytosol)
   Genes: CBFPGKDP_00278

30. fatty-acid-CoA ligase (octadecanoate transport via vectoral Co-A coupling)
   ATP(4-) [cytosol] + coenzyme A(4-) [cytosol] + hydron [periplasm] + octadecanoate [periplasm] -> adenosine 5'-monophosphate(2-) [cytosol] + hydron [cytosol] + diphosphate(3-) [cytosol] + stearoyl-CoA(4-) [cytosol]
   Genes: CBFPGKDP_01573 or CBFPGKDP_01672

31. fatty-acid-CoA thioesterase (octadecanoate), EC 3.1.2.2
   H2O + stearoyl-CoA(4-) -> coenzyme A(4-) + hydron + octadecanoate  (cytosol)
   Genes: CBFPGKDP_00278

32. fatty-acid-CoA ligase (octanoate transport via vectoral Co-A coupling)
   ATP(4-) [cytosol] + coenzyme A(4-) [cytosol] + hydron [periplasm] + octanoate [periplasm] -> adenosine 5'-monophosphate(2-) [cytosol] + hydron [cytosol] + octanoyl-CoA(4-) [cytosol] + diphosphate(3-) [cytosol]
   Genes: CBFPGKDP_01672 or CBFPGKDP_01573

33. fatty-acid-CoA thioesterase (octanoate)
   H2O + octanoyl-CoA(4-) -> coenzyme A(4-) + hydron + octanoate  (cytosol)
   Genes: CBFPGKDP_00278

34. fatty-acid-CoA ligase (hexanoate transport via vectoral Co-A coupling)
   ATP(4-) [cytosol] + coenzyme A(4-) [cytosol] + hydron [periplasm] + hexanoate [periplasm] -> adenosine 5'-monophosphate(2-) [cytosol] + hydron [cytosol] + hexanoyl-CoA(4-) [cytosol] + diphosphate(3-) [cytosol]
   Genes: CBFPGKDP_01672 or CBFPGKDP_01573

35. fatty-acid-CoA thioesterase (hexanoate)
   H2O + hexanoyl-CoA(4-) -> coenzyme A(4-) + hydron + hexanoate  (cytosol)
   Genes: CBFPGKDP_00278

36. fatty-acid-CoA ligase (decanoate transport via vectoral Co-A coupling)
   ATP(4-) [cytosol] + coenzyme A(4-) [cytosol] + decanoate [periplasm] + hydron [periplasm] -> adenosine 5'-monophosphate(2-) [cytosol] + decanoyl-CoA(4-) [cytosol] + hydron [cytosol] + diphosphate(3-) [cytosol]
   Genes: CBFPGKDP_01672 or CBFPGKDP_01573

37. fatty-acid-CoA thioesterase (decanoate), EC 3.1.2.2
   decanoyl-CoA(4-) + H2O -> coenzyme A(4-) + decanoate + hydron  (cytosol)
   Genes: CBFPGKDP_00278

38. fatty-acid-CoA ligase (dodecanoate transport via vectoral Co-A coupling)
   ATP(4-) [cytosol] + coenzyme A(4-) [cytosol] + dodecanoate [periplasm] + hydron [periplasm] -> adenosine 5'-monophosphate(2-) [cytosol] + lauroyl-CoA(4-) [cytosol] + hydron [cytosol] + diphosphate(3-) [cytosol]
   Genes: CBFPGKDP_01573 or CBFPGKDP_01672

39. fatty-acid-CoA thioesterase (dodecanoate), EC 3.1.2.2
   lauroyl-CoA(4-) + H2O -> coenzyme A(4-) + dodecanoate + hydron  (cytosol)
   Genes: CBFPGKDP_00278

40. fatty-acid-CoA ligase (tetradecanoate transport via vectoral Co-A coupling)
   ATP(4-) [cytosol] + coenzyme A(4-) [cytosol] + hydron [periplasm] + tetradecanoate [periplasm] -> adenosine 5'-monophosphate(2-) [cytosol] + hydron [cytosol] + diphosphate(3-) [cytosol] + myristoyl-CoA(4-) [cytosol]
   Genes: CBFPGKDP_01573 or CBFPGKDP_01672

41. fatty-acid-CoA thioesterase (tetradecanoate), EC 3.1.2.2
   H2O + myristoyl-CoA(4-) -> coenzyme A(4-) + hydron + tetradecanoate  (cytosol)
   Genes: CBFPGKDP_00278

42. fatty-acid-CoA ligase (octadecenoate transport via vectoral Co-A coupling)
   ATP(4-) [cytosol] + coenzyme A(4-) [cytosol] + hydron [periplasm] + oleate [periplasm] -> adenosine 5'-monophosphate(2-) [cytosol] + hydron [cytosol] + oleoyl-CoA(4-) [cytosol] + diphosphate(3-) [cytosol]
   Genes: CBFPGKDP_01672 or CBFPGKDP_01573

43. fatty-acid-CoA thioesterase (octadecenoate)
   H2O + oleoyl-CoA(4-) -> coenzyme A(4-) + hydron + oleate  (cytosol)
   Genes: CBFPGKDP_00278

44. fatty-acid-CoA ligase (tetradecenoate transport via vectoral Co-A coupling)
   ATP(4-) [cytosol] + coenzyme A(4-) [cytosol] + hydron [periplasm] + myristoleate [periplasm] -> adenosine 5'-monophosphate(2-) [cytosol] + hydron [cytosol] + diphosphate(3-) [cytosol] + (9Z)-myristoleoyl-CoA(4-) [cytosol]
   Genes: CBFPGKDP_01573 or CBFPGKDP_01672

45. fatty-acid-CoA thioesterase (tetradecenoate)
   H2O + (9Z)-myristoleoyl-CoA(4-) -> coenzyme A(4-) + hydron + myristoleate  (cytosol)
   Genes: CBFPGKDP_00278

46. fatty-acid-CoA ligase (hexadecenoate transport via vectoral Co-A coupling)
   ATP(4-) [cytosol] + coenzyme A(4-) [cytosol] + hydron [periplasm] + palmitoleate [periplasm] -> adenosine 5'-monophosphate(2-) [cytosol] + hydron [cytosol] + palmitoleoyl-CoA(4-) [cytosol] + diphosphate(3-) [cytosol]
   Genes: CBFPGKDP_01672 or CBFPGKDP_01573

47. fatty-acid-CoA thioesterase (hexadecenoate)
   H2O + palmitoleoyl-CoA(4-) -> coenzyme A(4-) + hydron + palmitoleate  (cytosol)
   Genes: CBFPGKDP_00278

48. glutamine-fructose-6-phosphate transaminase, EC 2.6.1.16
   beta-D-fructofuranose 6-phosphate(2-) + L-glutamine -> alpha-D-glucosamine 6-phosphate(1-) + L-glutamate(1-)  (cytosol)
   Genes: CBFPGKDP_03939

49. Ethanolamine ammonia-lyase, EC 4.3.1.7
   ethanolaminium(1+) -> acetaldehyde + ammonium  (cytosol)
   Genes: CBFPGKDP_02420 and CBFPGKDP_02419

50. myo-inositol 1-phosphatase, EC 3.1.3.25
   H2O + 1D-myo-inositol 1-phosphate(2-) -> myo-inositol + phosphate  (cytosol)
   Genes: CBFPGKDP_02512

51. undecaprenyl-diphosphatase
   H2O + ditrans,polycis-undecaprenyl diphosphate(3-) -> hydron + phosphate + ditrans,polycis-undecaprenyl phosphate(2-)  (cytosol)
   Genes: CBFPGKDP_00643 or CBFPGKDP_01193 or CBFPGKDP_03195

52. undecaprenyl-diphosphatase (periplasm)
   H2O + ditrans,polycis-undecaprenyl diphosphate(3-) -> hydron + phosphate + ditrans,polycis-undecaprenyl phosphate(2-)  (periplasm)
   Genes: CBFPGKDP_01193 or CBFPGKDP_03195 or CBFPGKDP_00643

53. 5-keto-4-deoxyuronate isomerase
   5-dehydro-4-deoxy-D-glucuronate -> 3-deoxy-D-glycero-hexo-2,5-diulosonate  (cytosol)
   Genes: CBFPGKDP_02804

54. UDPgalactopyranose mutase, EC 5.4.99.9
   UDP-alpha-D-galactose(2-) -> UDP-alpha-D-galactofuranose(2-)  (cytosol)
   Genes: GAP

Subsystem: Cell Envelope Biosynthesis